AGORA2 Escherichia coli KTE232: Pyruvate metabolism
Organism: Escherichia coli KTE232
33 reactions and 66 genes.

1. L-Citramalyl-CoA hydro-lyase (3SCITMCOAHL)
   (3S)-citramalyl-CoA(5-) ⇌ Water + itaconyl-CoA(5-)  (cytosol)
   Genes: WGQ_RS03445

2. aldehyde dehydrogenase (aminoacetaldehyde, nad[c]) (AACGLYDH), EC 1.2.1.3
   Aminoacetaldehyde + Water + Nicotinamide adenine dinucleotide ⇌ Glycine + 2 proton + Nicotinamide adenine dinucleotide - reduced  (cytosol)
   Genes: WP_000183976.1 or WP_000153502.1 or WP_001075690.1 or WP_001543725.1

3. (R)-Acetoin racemase (ACTNR)
   (R)-Acetoin ⇌ (S)-Acetoin  (cytosol)
   Genes: WP_000816280.1 or WGQ_RS04940

4. 2-Oxogluterate synthase (AKGS), EC 1.2.4.2, 1.8.1.4, 2.3.1.61
   Carbon dioxide + Nicotinamide adenine dinucleotide - reduced + Succinyl-CoA → 2-Oxoglutarate + Coenzyme A + Nicotinamide adenine dinucleotide  (cytosol)
   Genes: WGQ_RS18050 or WGQ_RS18045

5. alcohol dehydrogenase (glycerol) (ALCD19), EC 1.1.1.1
   D-Glyceraldehyde + proton + Nicotinamide adenine dinucleotide - reduced ⇌ Glycerol + Nicotinamide adenine dinucleotide  (cytosol)
   Genes: WGQ_RS14585 or WGQ_RS03925 or WGQ_RS00470 or WGQ_RS19800 or WP_000855625.1 or WGQ_RS15565

6. Lactaldehyde Dehydrogenase (LCADi), EC 1.2.1.22
   Water + (S)-lactaldehyde + Nicotinamide adenine dinucleotide → 2 proton + L-lactate + Nicotinamide adenine dinucleotide - reduced  (cytosol)
   Genes: WGQ_RS03930 or WGQ_RS14860

7. S lactate acetaldehyde lyase formate forming (LACL)
   L-lactate → Acetaldehyde + Formate  (cytosol)
   Genes: WGQ_RS22005

8. acetaldehyde dehydrogenase (acetylating) (ACALD), EC 1.2.1.10
   Acetaldehyde + Coenzyme A + Nicotinamide adenine dinucleotide ⇌ Acetyl-CoA + proton + Nicotinamide adenine dinucleotide - reduced  (cytosol)
   Genes: WP_000044314.1 or WGQ_RS15565 or WP_001543508.1 or WGQ_RS09480

9. Acetyl-CoA:carbon-dioxide ligase (ADP-forming) (ACCOACL), EC 6.4.1.2
   Acetyl-CoA + Carboxybiotin-carboxyl-carrier protein → Holocarboxylase (biotin covalent bound to Lys residue of apoC) + Malonyl-CoA  (cytosol)
   Genes: WGQ_RS10040 and WGQ_RS20960

10. Pyruvate-flavodoxin oxidoreductase (EC 1.2.7.-) (POR4), EC 1.2.7.1
   Acetyl-CoA + Carbon dioxide + Reduced ferredoxin ⇌ Coenzyme A + Oxidized ferredoxin + proton + Pyruvate  (cytosol)
   Genes: WGQ_RS15030

11. 4-hydroxy-2-oxohexanoate pyruvate-lyase (propanal-forming) (HOHPL)
   Propanal + Pyruvate ⇌ 4-Hydroxy-2-oxohexanoate  (cytosol)
   Genes: WGQ_RS19660 or WP_001013499.1 or WGQ_RS20160 or WP_001013515.1

12. D-Lactate Dehydrogenase (LDH_D), EC 1.1.1.28
   D-lactate + Nicotinamide adenine dinucleotide ⇌ proton + Nicotinamide adenine dinucleotide - reduced + Pyruvate  (cytosol)
   Genes: (WGQ_RS15015 or WGQ_RS10935) or (WGQ_RS15015 or WGQ_RS10935)

13. pyruvate formate lyase (PFL), EC 2.3.1.54
   Coenzyme A + Pyruvate → Acetyl-CoA + Formate  (cytosol)
   Genes: (WGQ_RS17560 or WGQ_RS24325 or WGQ_RS06230 or WGQ_RS02030) or (WGQ_RS02025 or WGQ_RS17165 or WGQ_RS17555)

14. phosphotransacetylase (PTAr), EC 2.3.1.8
   Acetyl-CoA + hydrogenphosphate ⇌ Acetyl phosphate + Coenzyme A  (cytosol)
   Genes: WP_000086722.1 or WGQ_RS10130

15. acetate kinase (ACKr), EC 2.7.2.1
   Acetate + ATP ⇌ Acetyl phosphate + ADP  (cytosol)
   Genes: (WGQ_RS10135 or WGQ_RS06225 or WP_000095707.1) or WGQ_RS06225

16. acylphosphatase (2) (ACYP_2), EC 3.6.1.7
   Acetyl phosphate + Water → Acetate + proton + hydrogenphosphate  (cytosol)
   Genes: WGQ_RS16835

17. Pyrophosphate:acetate phosphotransferase (PPIACPT)
   Acetate + Diphosphate → Acetyl phosphate + hydrogenphosphate  (cytosol)
   Genes: WP_000855388.1 or WP_000661619.1 or WGQ_RS19810 or WGQ_RS18905

18. Formate-hydrogen lyase (FHL), EC 1.2.1.2, 1.12.1.2
   Formate + proton → Carbon dioxide + Hydrogen  (cytosol)

19. pyruvate oxidase (POX), EC 1.2.2.2
   Water + Pyruvate + Ubiquinone-8 → Acetate + Carbon dioxide + Ubiquinol-8  (cytosol)
   Genes: WGQ_RS17325

20. pyruvate oxidase (PYROX), EC 1.2.3.3
   proton + O2 + hydrogenphosphate + Pyruvate → Acetyl phosphate + Carbon dioxide + Hydrogen peroxide  (cytosol)
   Genes: WP_000815362.1

21. L-Lactate dehydrogenase, irreversible (L_LACD)
   2 Ferricytochrome c + L-lactate → 2 Ferrocytochrome C + 2 proton + Pyruvate  (cytosol)
   Genes: WGQ_RS03840

22. L-Lactate dehydrogenase (ubiquinone) (L_LACD2), EC 1.1.2.3
   L-lactate + Ubiquinone-8 → Pyruvate + Ubiquinol-8  (cytosol)
   Genes: WGQ_RS03840

23. L-Lactate dehydrogenase (menaquinone) (L_LACD3), EC 1.1.2.3
   L-lactate + Menaquinone 8 → Menaquinol 8 + Pyruvate  (cytosol)
   Genes: WGQ_RS03840

24. Lactaldehyde reductase (glycolaldehyde) (LCAR2)
   glycolaldehyde + proton + Nicotinamide adenine dinucleotide - reduced ⇌ 1,2-Ethanediol + Nicotinamide adenine dinucleotide  (cytosol)
   Genes: WP_000013588.1 or WGQ_RS07855

25. Malic Enzyme (NADP) (ME2), EC 1.1.1.40
   L-malate + Nicotinamide adenine dinucleotide phosphate → Carbon dioxide + Nicotinamide adenine dinucleotide phosphate - reduced + Pyruvate  (cytosol)
   Genes: WGQ_RS09440

26. Dihydroxyacetone phosphotransferase (DHAPT), EC 2.7.1.121
   glycerone + Phosphoenolpyruvate → Dihydroxyacetone phosphate + Pyruvate  (cytosol)
   Genes: WGQ_RS15850 or WGQ_RS15850 or WGQ_RS15850 or WGQ_RS15845 or WGQ_RS15850 or WGQ_RS15840

27. Methylglyoxal Synthase (MGSA), EC 4.2.3.3
   Dihydroxyacetone phosphate → methylglyoxal + hydrogenphosphate  (cytosol)
   Genes: WP_000424181.1 or WGQ_RS16860

28. Lactoylglutathione Lyase (LGTHL), EC 4.4.1.5
   Reduced glutathione + methylglyoxal → (R)-S-lactoylglutathionate(1-)  (cytosol)
   Genes: WP_001237796.1 or WGQ_RS13555

29. Hydroxyacylglutathione Hydrolase (GLYOX), EC 3.1.2.6
   Water + (R)-S-lactoylglutathionate(1-) → Reduced glutathione + proton + D-lactate  (cytosol)
   Genes: WP_001052715.1 or WGQ_RS20840

30. D-Lactate dehydrogenase irreversible (D_LACD), EC 1.1.2.4, 1.1.2.5
   2 Ferricytochrome c + D-lactate → 2 Ferrocytochrome C + 2 proton + Pyruvate  (cytosol)
   Genes: WGQ_RS10935 or WGQ_RS15015

31. D-lactate dehydrogenase (LDH_D2), EC 1.1.2.4
   D-lactate + Ubiquinone-8 → Pyruvate + Ubiquinol-8  (cytosol)
   Genes: WGQ_RS15015 or WGQ_RS10935

32. phosphoenolpyruvate carboxylase (PPC), EC 4.1.1.31
   Carbon dioxide + Water + Phosphoenolpyruvate → proton + Oxaloacetate + hydrogenphosphate  (cytosol)
   Genes: WP_001005579.1 or WGQ_RS02005

33. Pyrophosphate:oxaloacetate carboxy-lyase (transphosphorylating) (PPIOAACL)
   Oxaloacetate + Diphosphate → Carbon dioxide + Phosphoenolpyruvate + hydrogenphosphate  (cytosol)
   Genes: WGQ_RS07240 or WP_001544079.1

Genes: WGQ_RS03445, WP_000183976.1, WP_000153502.1, WP_001075690.1, WP_001543725.1, WP_000044314.1, WGQ_RS15565, WP_001543508.1, WGQ_RS09480, WGQ_RS10040, WGQ_RS20960, WGQ_RS10135, WGQ_RS06225, WP_000095707.1, WP_000816280.1, WGQ_RS04940, WGQ_RS16835, WGQ_RS18050, WGQ_RS18045, WGQ_RS14585, WGQ_RS03925, WGQ_RS00470, WGQ_RS19800, WP_000855625.1, WGQ_RS15850, WGQ_RS15845, WGQ_RS15840, WGQ_RS10935, WGQ_RS15015, WP_001052715.1, WGQ_RS20840, WGQ_RS19660, WP_001013499.1, WGQ_RS20160, WP_001013515.1, WGQ_RS22005, WGQ_RS03930, WGQ_RS14860, WP_000013588.1, WGQ_RS07855, WP_001237796.1, WGQ_RS13555, WGQ_RS03840, WGQ_RS09440, WP_000424181.1, WGQ_RS16860, WGQ_RS17560, WGQ_RS24325, WGQ_RS06230, WGQ_RS02030, WGQ_RS02025, WGQ_RS17165, WGQ_RS17555, WGQ_RS15030, WGQ_RS17325, WP_001005579.1, WGQ_RS02005, WP_000855388.1, WP_000661619.1, WGQ_RS19810, WGQ_RS18905, WGQ_RS07240, WP_001544079.1, WP_000086722.1, WGQ_RS10130, WP_000815362.1